One subsystem of AGORA2 Escherichia coli PA34, a genome-scale metabolic model of Escherichia coli PA34, version 2.01: 4 reactions and 4 genes.

reaction | equation | compartment | EC | gene rule | PMID
Carnityl-CoA dehydratse | L-Carnitinyl-CoA <=> crotonobetainyl-CoA + H2O | cytosol | 4.2.1.149 | BD44_RS24090 | -
2,3-dihydroxybenzoate adenylate synthase | 2,3-Dihydroxybenzoate + ATP + H+ => (2,3-Dihydroxybenzoyl)adenylate + Diphosphate | cytosol | 2.7.7.58 | BD44_RS21255 | -
NADPH protein-disulfide oxidoreductase | NADP+ + Protein dithiol <=> H+ + NADPH + Protein disulfide | cytosol | - | BD44_RS00950 | -
Peptide-methionine thioredoxin-disulfide S-oxidoreductase | H2O + Peptide-L-methionine + Oxidized thioredoxin <=> Peptide-L-methionine (R)-S-oxide + Reduced thioredoxin | cytosol | - | BD44_RS13610 | -

Genes: BD44_RS24090, BD44_RS21255, BD44_RS00950, BD44_RS13610

Subsystem: Others